Galactose metabolism in Chlamydia pneumoniae J138
Subsystem of 138677.3 (emmamglass/PATHGENN), a genome-scale metabolic model of Chlamydia pneumoniae J138. It holds 4 reactions and 1 gene.
The model file names no subsystems; reactions are grouped by the subsystem or pathway that their identifiers have in BiGG, VMH, KEGG or MetaCyc, so a group may be only a fragment of its pathway.
Gene identifiers with a prefix, such as cpn:CPn0208, appear to be sequence matches in KEGG and can belong to other species.

reaction | equation | compartment | EC | gene rule | PMID
CTP:D-Tagatose 6-phosphate 1-phosphotransferase | D-Tagatose 6-phosphate + CTP <-> D-Tagatose 1,6-biphosphate + H+ + CDP | cytosol | 2.7.1.11 | cpn:CPn0208 | -
ITP:D-Tagatose 6-phosphate 1-phosphotransferase | ITP + D-Tagatose 6-phosphate <-> H+ + IDP + D-Tagatose 1,6-biphosphate | cytosol | 2.7.1.11 | cpn:CPn0208 | -
UTP:D-Tagatose 6-phosphate 1-phosphotransferase | UTP + D-Tagatose 6-phosphate <-> UDP + H+ + D-Tagatose 1,6-biphosphate | cytosol | 2.7.1.11 | cpn:CPn0208 | -
ATP:D-tagatose-6-phosphate 1-phosphotransferase | ATP + D-Tagatose 6-phosphate <-> ADP + H+ + D-Tagatose 1,6-biphosphate | cytosol | 2.7.1.11, 2.7.1.144, 2.7.1.56 | cpn:CPn0208 | -